One subsystem of gapfilled_cpd11461_c0 (C-CoMP-STC/GEM-mit1002), a genome-scale metabolic model of an organism or community that the file does not name: 12 reactions and 12 genes.
The model file names no subsystems; reactions are grouped by the subsystem or pathway that their identifiers have in BiGG, VMH, KEGG or MetaCyc, so a group may be only a fragment of its pathway.

1. (S)-malate:NAD+ oxidoreductase, EC 1.1.1.299, 1.1.1.37
   NAD + L-Malate ⇌ NADH + Oxaloacetate + H+  (cytosol)
   Genes: 3380

2. acetyl-CoA:oxaloacetate C-acetyltransferase (thioester-hydrolysing), EC 2.3.3.1, 2.3.3.16, 2.3.3.3
   H2O + Acetyl-CoA + Oxaloacetate → CoA + H+ + Citrate  (cytosol)
   Genes: 1864

3. citrate hydro-lyase (cis-aconitate-forming), EC 4.2.1.3, 4.2.1.4
   Citrate ⇌ H2O + cis-Aconitate  (cytosol)
   Genes: 747 or 754 or 362

4. isocitrate hydro-lyase (cis-aconitate-forming), EC 4.2.1.3
   Isocitrate ⇌ H2O + cis-Aconitate  (cytosol)
   Genes: 747 or 754 or 362

5. Succinate:CoA ligase (ADP-forming), EC 6.2.1.5
   ATP + CoA + Succinate → ADP + Phosphate + Succinyl-CoA  (cytosol)
   Genes: 1872 and 1871

6. succinyl-CoA:enzyme N6-(dihydrolipoyl)lysine S-succinyltransferase, EC 2.3.1.61
   Succinyl-CoA + Dihydrolipoamide ⇌ CoA + S-Succinyldihydrolipoamide  (cytosol)
   Genes: 1870

7. 3-Carboxy-1-hydroxypropyl-ThPP:lipoamde, EC 1.2.4.2
   Lipoamide + 3-Carboxy-1-hydroxypropyl-ThPP ⇌ TPP + S-Succinyldihydrolipoamide  (cytosol)
   Genes: 1869

8. 2-Oxoglutarate:Thiamin diphosphate 2-oxidoreductase(decarboxylating, EC 1.2.4.2
   2-Oxoglutarate + TPP + H+ → CO2 + 3-Carboxy-1-hydroxypropyl-ThPP  (cytosol)
   Genes: 1869

9. (S)-malate hydro-lyase (fumarate-forming), EC 4.2.1.2
   L-Malate ⇌ H2O + Fumarate  (cytosol)
   Genes: 1930 or 3061

10. Isocitrate:NADP+ oxidoreductase (decarboxylating), EC 1.1.1.42
   NADP + Isocitrate ⇌ NADPH + H+ + Oxalosuccinate  (cytosol)
   Genes: 1754

11. oxalosuccinate carboxy-lyase (2-oxoglutarate-forming), EC 1.1.1.42, 4.1.1.-
   H+ + Oxalosuccinate → CO2 + 2-Oxoglutarate  (cytosol)
   Genes: 1754

12. Isocitrate:NAD+ oxidoreductase (decarboxylating), EC 1.1.1.286, 1.1.1.41
   NAD + Isocitrate → NADH + CO2 + 2-Oxoglutarate  (cytosol)

Genes: 1754, 1869, 1870, 3380, 1872, 1871, 1930, 3061, 747, 754, 362, 1864

Subsystem: Citrate cycle (TCA cycle)